A KEGG organism pathway
Organism: Ochrobactrum sp. BTU1 (Prokaryotes > Bacteria > Alphaproteobacteria > Ochrobactrum)
Derived from the reference map by orthology, which does not show that the pathway is active here.
Only part of this genome's gene assignments is listed here. (part 3 of 5)

[Reaction sequence 41 (genes listed for only part of it)]
8. 3-Deoxy-D-manno-octulosonyl-lipid IV(A) <=> KDO2-lipid IVA. 3-Deoxy-D-manno-octulosonyl-lipid IV(A) + CMP-3-deoxy-D-manno-octulosonate <=> KDO2-lipid IVA + CMP (R05074, EC 2.4.99.13). Catalysed by 3-deoxy-D-manno-octulosonic-acid transferase: waaA.
9. KDO2-lipid IVA <=> Lauroyl-KDO2-lipid IV(A). Reaction R05146.
10. Lauroyl-KDO2-lipid IV(A) <=> KDO2-lipid A. Reaction R05075.

[Reaction sequence 42 (genes listed for only part of it)]
1. Cob(II)yrinate a,c diamide <=> Adenosyl cobyrinate a,c diamide. 2 ATP + 2 Cob(II)yrinate a,c diamide + [Reduced NADPH---hemoprotein reductase] <=> 2 Triphosphate + 2 Adenosyl cobyrinate a,c diamide + [Oxidized NADPH---hemoprotein reductase] (R12184, EC 2.5.1.17). Catalysed by cob(I)alamin adenosyltransferase: cobO (KMS41_06555).
2. Adenosyl cobyrinate a,c diamide <=> Adenosyl cobyrinate hexaamide. Reaction R05225.
3. Adenosyl cobyrinate hexaamide <=> Adenosyl cobinamide. ATP + Adenosyl cobyrinate hexaamide + (R)-1-Aminopropan-2-ol <=> ADP + Orthophosphate + Adenosyl cobinamide (R07302, EC 6.3.1.10). Catalysed by cobalamin biosynthesis protein CobC: cobD (KMS41_06495); adenosylcobinamide-phosphate synthase: cbiB (KMS41_06490).
4. Adenosyl cobinamide <=> Adenosyl cobinamide phosphate. Adenosyl cobinamide + ATP <=> Adenosyl cobinamide phosphate + ADP (R05221, EC 2.7.1.156). Catalysed by adenosylcobinamide kinase / adenosylcobinamide-phosphate guanylyltransferase: cobU (KMS41_06570). Alternatively: Adenosyl cobinamide + GTP <=> Adenosyl cobinamide phosphate + GDP (R06558, EC 2.7.1.156). Catalysed by adenosylcobinamide kinase / adenosylcobinamide-phosphate guanylyltransferase: cobU.
Alternative to steps 3-4: Adenosyl cobyrinate hexaamide <=> Adenosyl cobinamide phosphate. Adenosyl cobyrinate hexaamide + D-1-Aminopropan-2-ol O-phosphate + ATP <=> Adenosyl cobinamide phosphate + ADP + Orthophosphate (R06529, EC 6.3.1.10). Catalysed by cobalamin biosynthesis protein CobC: cobD; adenosylcobinamide-phosphate synthase: cbiB.
5. Adenosyl cobinamide phosphate <=> Adenosine-GDP-cobinamide. Adenosyl cobinamide phosphate + GTP <=> Adenosine-GDP-cobinamide + Diphosphate (R05222, EC 2.7.7.62). Catalysed by adenosylcobinamide kinase / adenosylcobinamide-phosphate guanylyltransferase: cobU.
6. New starting compound: Dimethylbenzimidazole <=> N1-(5-Phospho-alpha-D-ribosyl)-5,6-dimethylbenzimidazole. Nicotinate D-ribonucleotide + Dimethylbenzimidazole <=> Nicotinate + N1-(5-Phospho-alpha-D-ribosyl)-5,6-dimethylbenzimidazole + H+ (R04148, EC 2.4.2.21). Catalysed by nicotinate-nucleotide--dimethylbenzimidazole phosphoribosyltransferase: cobT (KMS41_04170).
7. N1-(5-Phospho-alpha-D-ribosyl)-5,6-dimethylbenzimidazole <=> alpha-Ribazole. Reaction R04594.
8. Adenosine-GDP-cobinamide + alpha-Ribazole <=> Cobamide coenzyme. Cobamide coenzyme + GMP <=> Adenosine-GDP-cobinamide + alpha-Ribazole (R05223, EC 2.7.8.26). Catalysed by adenosylcobinamide-GDP ribazoletransferase: KMS41_04165.

[Reaction sequence 43 (genes listed for only part of it)]
1. Acetyl-CoA <=> Pyruvate. Reaction R01196 or R10866.
2. Pyruvate <=> Phosphoenolpyruvate. ATP + Pyruvate + Orthophosphate <=> AMP + Phosphoenolpyruvate + Diphosphate (R00206, EC 2.7.9.1). Catalysed by pyruvate, orthophosphate dikinase: ppdK (KMS41_02595).
3. Phosphoenolpyruvate <=> Oxaloacetate. Reaction R00345.
Alternative to steps 2-3: Pyruvate <=> Oxaloacetate. ATP + Pyruvate + HCO3- <=> ADP + Orthophosphate + Oxaloacetate (R00344, EC 6.4.1.1). Catalysed by pyruvate carboxylase: pyc (KMS41_09460).
4. Oxaloacetate <=> (S)-Malate. Reaction R00342 (mdh), as in step 7 of reaction sequence 12.
5. (S)-Malate <=> Fumarate. Reaction R01082 (fumC), as in step 6 of reaction sequence 12.
6. Fumarate <=> Succinate. Reaction R02164 (KMS41_10310, sdhC, sdhD), as in step 5 of reaction sequence 12.
7. Succinate <=> Succinyl-CoA. Reaction R00405 (sucD, sucC), as in step 4 of reaction sequence 12.
8. Succinyl-CoA <=> 2-Oxoglutarate. Reaction R01197.
9. 2-Oxoglutarate <=> Isocitrate. Reaction R00267.
10. Isocitrate <=> cis-Aconitate. Reaction R01900 (acnA), as in step 3 of reaction sequence 20.
11. cis-Aconitate <=> Citrate. Reaction R01325 (acnA), as in step 2 of reaction sequence 20.
12. Citrate <=> (3S)-Citryl-CoA. Reaction R01322.
13. (3S)-Citryl-CoA <=> Oxaloacetate + Acetyl-CoA. Reaction R00354.

[Reaction sequence 44 (genes listed for only part of it)]
1. Uroporphyrinogen III <=> Precorrin 2. 2 S-Adenosyl-L-methionine + Uroporphyrinogen III <=> 2 S-Adenosyl-L-homocysteine + Precorrin 2 (R03194, EC 2.1.1.107). Catalysed by uroporphyrin-III C-methyltransferase / precorrin-2 dehydrogenase / sirohydrochlorin ferrochelatase: cysG (KMS41_00880); uroporphyrin-III C-methyltransferase: cobA (KMS41_06505).
2. Precorrin 2 <=> Precorrin 3A. S-Adenosyl-L-methionine + Precorrin 2 <=> S-Adenosyl-L-homocysteine + Precorrin 3A + H+ (R03948, EC 2.1.1.130). Catalysed by precorrin-2/cobalt-factor-2 C20-methyltransferase: KMS41_06460.
3. Precorrin 3A <=> Precorrin 3B. Precorrin 3A + Oxygen + NADH + H+ <=> Precorrin 3B + NAD+ + H2O (R05217, EC 1.14.13.83). Catalysed by precorrin-3B synthase: cobG (KMS41_06450).
4. Precorrin 3B <=> Precorrin 4. S-Adenosyl-L-methionine + Precorrin 3B <=> S-Adenosyl-L-homocysteine + Precorrin 4 (R05180, EC 2.1.1.131). Catalysed by cobalt-precorrin 5A hydrolase / cobalt-factor III methyltransferase / precorrin-3B C17-methyltransferase: cobJ (KMS41_06465).
5. Precorrin 4 <=> Precorrin 5. S-Adenosyl-L-methionine + Precorrin 4 <=> S-Adenosyl-L-homocysteine + Precorrin 5 (R05181, EC 2.1.1.133). Catalysed by precorrin-4/cobalt-precorrin-4 C11-methyltransferase: cobM (KMS41_06520).
6. Precorrin 5 <=> Precorrin 6X. Reaction R05219.
7. Precorrin 6X <=> Precorrin 6Y. Reaction R05150.
8. Precorrin 6Y <=> Precorrin 8X. 2 S-Adenosyl-L-methionine + Precorrin 6Y <=> 2 S-Adenosyl-L-homocysteine + Precorrin 8X + CO2 (R05149, EC 2.1.1.132). Catalysed by precorrin-6B C5,15-methyltransferase / cobalt-precorrin-6B C5,C15-methyltransferase: cbiE (KMS41_06445).
9. Precorrin 8X <=> Hydrogenobyrinate. Reaction R05177.
10. Hydrogenobyrinate <=> Hydrogenobyrinate a,c diamide. Reaction R05224.
11. Hydrogenobyrinate a,c diamide <=> Cob(II)yrinate a,c diamide. Hydrogenobyrinate a,c diamide + Cobalt ion + ATP + H2O <=> Cob(II)yrinate a,c diamide + Orthophosphate + ADP + H+ (R05227, EC 6.6.1.2). Catalysed by cobaltochelatase CobN: cobN (KMS41_06560); cobaltochelatase CobS: cobS (KMS41_10500); cobaltochelatase CobT: cobT (KMS41_10495).

[Reaction sequence 45 (genes listed for only part of it)]
1. L-Aspartate <=> 4-Phospho-L-aspartate. Reaction R00480.
2. 4-Phospho-L-aspartate <=> L-Aspartate 4-semialdehyde. Reaction R02291 (KMS41_18195), as in step 2 of reaction sequence 4.
3. L-Aspartate 4-semialdehyde <=> L-Homoserine. L-Homoserine + NAD+ <=> L-Aspartate 4-semialdehyde + NADH + H+ (R01773, EC 1.1.1.3). Catalysed by homoserine dehydrogenase: KMS41_06355. Alternatively: L-Homoserine + NADP+ <=> L-Aspartate 4-semialdehyde + NADPH + H+ (R01775, EC 1.1.1.3). Catalysed by homoserine dehydrogenase: KMS41_06355.
4. L-Homoserine <=> O-Succinyl-L-homoserine. Succinyl-CoA + L-Homoserine <=> CoA + O-Succinyl-L-homoserine (R01777, EC 2.3.1.46). Catalysed by homoserine O-acetyltransferase/O-succinyltransferase: KMS41_22300.
5. O-Succinyl-L-homoserine <=> L-Cystathionine. Reaction R03260.
6. From the product of step 3: L-Homoserine <=> O-Phospho-L-homoserine. ATP + L-Homoserine <=> ADP + O-Phospho-L-homoserine (R01771, EC 2.7.1.39). Catalysed by homoserine kinase type II: KMS41_02450.
7. O-Phospho-L-homoserine <=> L-Cystathionine. Reaction R13363.
8. L-Cystathionine <=> L-Homocysteine. Reaction R01286.
9. L-Homocysteine <=> L-Methionine. 5-Methyltetrahydrofolate + L-Homocysteine <=> Tetrahydrofolate + L-Methionine (R00946, EC 2.1.1.13). Catalysed by 5-methyltetrahydrofolate--homocysteine methyltransferase: metH (KMS41_00925).

[Reaction sequence 46 (genes listed for only part of it)]
1. D-Glyceraldehyde 3-phosphate + Pyruvate <=> 1-Deoxy-D-xylulose 5-phosphate. Pyruvate + D-Glyceraldehyde 3-phosphate <=> 1-Deoxy-D-xylulose 5-phosphate + CO2 (R05636, EC 2.2.1.7). Catalysed by 1-deoxy-D-xylulose-5-phosphate synthase: dxs (KMS41_02205).
2. 1-Deoxy-D-xylulose 5-phosphate <=> 2-C-Methyl-D-erythritol 4-phosphate. Reaction R05688.
3. 2-C-Methyl-D-erythritol 4-phosphate <=> 4-(Cytidine 5'-diphospho)-2-C-methyl-D-erythritol. 2-C-Methyl-D-erythritol 4-phosphate + CTP <=> 4-(Cytidine 5'-diphospho)-2-C-methyl-D-erythritol + Diphosphate (R05633, EC 2.7.7.60). Catalysed by 2-C-methyl-D-erythritol 4-phosphate cytidylyltransferase / 2-C-methyl-D-erythritol 2,4-cyclodiphosphate synthase: KMS41_05600.
4. 4-(Cytidine 5'-diphospho)-2-C-methyl-D-erythritol <=> 2-Phospho-4-(cytidine 5'-diphospho)-2-C-methyl-D-erythritol. Reaction R05634.
5. 2-Phospho-4-(cytidine 5'-diphospho)-2-C-methyl-D-erythritol <=> 2-C-Methyl-D-erythritol 2,4-cyclodiphosphate. 2-Phospho-4-(cytidine 5'-diphospho)-2-C-methyl-D-erythritol <=> 2-C-Methyl-D-erythritol 2,4-cyclodiphosphate + CMP (R05637, EC 4.6.1.12). Catalysed by 2-C-methyl-D-erythritol 4-phosphate cytidylyltransferase / 2-C-methyl-D-erythritol 2,4-cyclodiphosphate synthase: KMS41_05600.
6. 2-C-Methyl-D-erythritol 2,4-cyclodiphosphate <=> 1-Hydroxy-2-methyl-2-butenyl 4-diphosphate. 2-C-Methyl-D-erythritol 2,4-cyclodiphosphate + 2 Reduced ferredoxin <=> 1-Hydroxy-2-methyl-2-butenyl 4-diphosphate + H2O + 2 Oxidized ferredoxin (R08689, EC 1.17.7.1). Catalysed by (E)-4-hydroxy-3-methylbut-2-enyl-diphosphate synthase: ispG (KMS41_09440). Alternatively: 1-Hydroxy-2-methyl-2-butenyl 4-diphosphate + H2O + Oxidized flavodoxin <=> 2-C-Methyl-D-erythritol 2,4-cyclodiphosphate + Reduced flavodoxin (R10859, EC 1.17.7.3). Catalysed by (E)-4-hydroxy-3-methylbut-2-enyl-diphosphate synthase: ispG.
7. 1-Hydroxy-2-methyl-2-butenyl 4-diphosphate <=> Isopentenyl diphosphate. 1-Hydroxy-2-methyl-2-butenyl 4-diphosphate + 2 Reduced ferredoxin + 2 H+ <=> Isopentenyl diphosphate + 2 Oxidized ferredoxin + H2O (R05884, EC 1.17.7.4). Catalysed by 4-hydroxy-3-methylbut-2-en-1-yl diphosphate reductase: ispH (KMS41_02445).
8. Isopentenyl diphosphate <=> Dimethylallyl diphosphate. Reaction R01123.

[Reaction sequence 47 (genes listed for only part of it)]
1. Malonyl-[acyl-carrier protein] <=> Malonyl-[acp] methyl ester. Reaction R09543.
2. Malonyl-[acp] methyl ester <=> 3-Ketoglutaryl-[acp] methyl ester. Malonyl-[acp] methyl ester + Malonyl-[acyl-carrier protein] <=> 3-Ketoglutaryl-[acp] methyl ester + CO2 + Acyl-carrier protein (R10115, EC 2.3.1.179, 2.3.1.41). Catalysed by 3-oxoacyl-[acyl-carrier-protein] synthase I: fabB; 3-oxoacyl-[acyl-carrier-protein] synthase II: KMS41_04110.
3. 3-Ketoglutaryl-[acp] methyl ester <=> 3-Hydroxyglutaryl-[acp] methyl ester. Reaction R10116.
4. 3-Hydroxyglutaryl-[acp] methyl ester <=> Enoylglutaryl-[acp] methyl ester. 3-Hydroxyglutaryl-[acp] methyl ester <=> Enoylglutaryl-[acp] methyl ester + H2O (R10117, EC 4.2.1.59). Catalysed by 3-hydroxyacyl-[acyl-carrier-protein] dehydratase: fabZ.
5. Enoylglutaryl-[acp] methyl ester <=> Glutaryl-[acp] methyl ester. Enoylglutaryl-[acp] methyl ester + NADPH + H+ <=> Glutaryl-[acp] methyl ester + NADP+ (R10118, EC 1.3.1.10). Catalysed by enoyl-[acyl-carrier protein] reductase I: fabI.
6. Glutaryl-[acp] methyl ester <=> 3-Ketopimeloyl-[acp] methyl ester. Glutaryl-[acp] methyl ester + Malonyl-[acyl-carrier protein] <=> 3-Ketopimeloyl-[acp] methyl ester + CO2 + Acyl-carrier protein (R10119, EC 2.3.1.179, 2.3.1.41). Catalysed by 3-oxoacyl-[acyl-carrier-protein] synthase I: fabB; 3-oxoacyl-[acyl-carrier-protein] synthase II: KMS41_04110.
7. 3-Ketopimeloyl-[acp] methyl ester <=> 3-Hydroxypimeloyl-[acp] methyl ester. Reaction R10120.
8. 3-Hydroxypimeloyl-[acp] methyl ester <=> Enoylpimeloyl-[acp] methyl ester. 3-Hydroxypimeloyl-[acp] methyl ester <=> Enoylpimeloyl-[acp] methyl ester + H2O (R10121, EC 4.2.1.59). Catalysed by 3-hydroxyacyl-[acyl-carrier-protein] dehydratase: fabZ.
9. Enoylpimeloyl-[acp] methyl ester <=> Pimeloyl-[acyl-carrier protein] methyl ester. Enoylpimeloyl-[acp] methyl ester + NADPH + H+ <=> Pimeloyl-[acyl-carrier protein] methyl ester + NADP+ (R10122, EC 1.3.1.10). Catalysed by enoyl-[acyl-carrier protein] reductase I: fabI.
10. Pimeloyl-[acyl-carrier protein] methyl ester <=> Pimeloyl-[acyl-carrier protein]. Reaction R09725.

[Reaction sequence 48 (genes listed for only part of it)]
1. L-Glutamyl-tRNA(Glu) <=> (S)-4-Amino-5-oxopentanoate. Reaction R04109.
2. (S)-4-Amino-5-oxopentanoate <=> 5-Aminolevulinate. Reaction R02272 (KMS41_22645, KMS41_25350), as in step 3 of reaction sequence 39.
3. 5-Aminolevulinate <=> Porphobilinogen. Reaction R00036 (hemB), as in step 4 of reaction sequence 39.
4. Porphobilinogen <=> Hydroxymethylbilane. Reaction R00084 (hemC), as in step 5 of reaction sequence 39.
5. Hydroxymethylbilane <=> Uroporphyrinogen III. Reaction R03165.
6. Uroporphyrinogen III <=> Precorrin 2. Reaction R03194 (cysG, cobA), as in step 1 of reaction sequence 44.
7. Precorrin 2 <=> Sirohydrochlorin. Precorrin 2 + NAD+ <=> Sirohydrochlorin + NADH + H+ (R03947, EC 1.3.1.76). Catalysed by uroporphyrin-III C-methyltransferase / precorrin-2 dehydrogenase / sirohydrochlorin ferrochelatase: cysG.
8. Sirohydrochlorin <=> Siroheme. Siroheme + 2 H+ <=> Fe2+ + Sirohydrochlorin (R02864, EC 4.99.1.4). Catalysed by uroporphyrin-III C-methyltransferase / precorrin-2 dehydrogenase / sirohydrochlorin ferrochelatase: cysG.

[Reaction sequence 49 (genes listed for only part of it)]
1. Oxaloacetate + Propanoyl-CoA <=> 2-Methylcitrate. Reaction R00931.
2. 2-Methylcitrate <=> 2-Methyl-trans-aconitate. Reaction R11263.
3. 2-Methyl-trans-aconitate <=> (Z)-But-2-ene-1,2,3-tricarboxylate. Reaction R11264.
4. (Z)-But-2-ene-1,2,3-tricarboxylate <=> (2S,3R)-3-Hydroxybutane-1,2,3-tricarboxylate. (2S,3R)-3-Hydroxybutane-1,2,3-tricarboxylate <=> (Z)-But-2-ene-1,2,3-tricarboxylate + H2O (R04425, EC 4.2.1.99). Catalysed by aconitate hydratase A / 2-methylisocitrate dehydratase: acnA.
5. (2S,3R)-3-Hydroxybutane-1,2,3-tricarboxylate <=> Succinate. (2S,3R)-3-Hydroxybutane-1,2,3-tricarboxylate <=> Pyruvate + Succinate (R00409, EC 4.1.3.30). Catalysed by isocitrate/methylisocitrate lyase: aceA.
6. Succinate <=> Fumarate. Reaction R02164 (KMS41_10310, sdhC, sdhD), as in step 5 of reaction sequence 12.
7. Fumarate <=> (S)-Malate. Reaction R01082 (fumC), as in step 6 of reaction sequence 12.
8. (S)-Malate <=> Oxaloacetate. Reaction R00342 (mdh), as in step 7 of reaction sequence 12.

[Reaction sequence 50 (genes listed for only part of it)]
1. D-Erythrose 4-phosphate <=> 4-Phospho-D-erythronate. Reaction R01825.
2. 4-Phospho-D-erythronate <=> 2-Oxo-3-hydroxy-4-phosphobutanoate. Reaction R04210.
3. 2-Oxo-3-hydroxy-4-phosphobutanoate <=> O-Phospho-4-hydroxy-L-threonine. O-Phospho-4-hydroxy-L-threonine + 2-Oxoglutarate <=> 2-Oxo-3-hydroxy-4-phosphobutanoate + L-Glutamate (R05085, EC 2.6.1.52). Catalysed by phosphoserine aminotransferase: KMS41_09010.
4. O-Phospho-4-hydroxy-L-threonine <=> 2-Amino-3-oxo-4-phosphonooxybutyrate. O-Phospho-4-hydroxy-L-threonine + NAD+ <=> 2-Amino-3-oxo-4-phosphonooxybutyrate + NADH + H+ (R05681, EC 1.1.1.262). Catalysed by 4-hydroxythreonine-4-phosphate dehydrogenase: pdxA (KMS41_03255).
5. 2-Amino-3-oxo-4-phosphonooxybutyrate <=> 3-Amino-2-oxopropyl phosphate. 2-Amino-3-oxo-4-phosphonooxybutyrate <=> 3-Amino-2-oxopropyl phosphate + CO2 (R07406, EC 1.1.1.262). Catalysed by 4-hydroxythreonine-4-phosphate dehydrogenase: pdxA.
6. 3-Amino-2-oxopropyl phosphate <=> Pyridoxine phosphate. Reaction R05838.
7. Pyridoxine phosphate <=> Pyridoxal phosphate. Pyridoxine phosphate + Oxygen <=> Hydrogen peroxide + Pyridoxal phosphate (R00278, EC 1.4.3.5). Catalysed by pyridoxamine 5'-phosphate oxidase: pdxH (KMS41_02115).

[Reaction sequence 51 (genes listed for only part of it)]
1. Acetyl-CoA <=> Malonyl-CoA. ATP + Acetyl-CoA + HCO3- <=> ADP + Orthophosphate + Malonyl-CoA (R00742, EC 6.4.1.2). Catalysed by acetyl-CoA carboxylase, biotin carboxylase subunit: accC (KMS41_04360); acetyl-CoA carboxylase carboxyl transferase subunit beta: accD (KMS41_11035).
2. Malonyl-CoA <=> Malonyl-[acyl-carrier protein]. Malonyl-CoA + Acyl-carrier protein <=> CoA + Malonyl-[acyl-carrier protein] (R01626, EC 2.3.1.39). Catalysed by [acyl-carrier-protein] S-malonyltransferase: fabD (KMS41_02325).
3. From the substrate of step 1: Acetyl-CoA <=> Acetyl-[acyl-carrier protein]. Reaction R01624.
4. Acetyl-[acyl-carrier protein] + Malonyl-[acyl-carrier protein] <=> Acetoacetyl-[acp]. Reaction R04355 (fabB, KMS41_04110), as in step 1 of reaction sequence 1.
Alternative to steps 3-4: Acetyl-CoA + Malonyl-[acyl-carrier protein] <=> Acetoacetyl-[acp]. Acetyl-CoA + Malonyl-[acyl-carrier protein] <=> Acetoacetyl-[acp] + CoA + CO2 (R10707, EC 2.3.1.180). Catalysed by 3-oxoacyl-[acyl-carrier-protein] synthase III: KMS41_03655.

[Reaction sequence 52 (genes listed for only part of it)]
1. Ammonia <=> L-Glutamine. ATP + L-Glutamate + Ammonia <=> ADP + Orthophosphate + L-Glutamine (R00253, EC 6.3.1.2). Catalysed by glutamine synthetase: KMS41_13225, KMS41_26310.
2. L-Glutamine <=> Carbamoyl phosphate. 2 ATP + L-Glutamine + HCO3- + H2O <=> 2 ADP + Orthophosphate + L-Glutamate + Carbamoyl phosphate (R00575, EC 6.3.5.5). Catalysed by carbamoyl-phosphate synthase large subunit: carB (KMS41_07380); carbamoyl-phosphate synthase small subunit: carA (KMS41_07370).
3. Carbamoyl phosphate <=> L-Citrulline. Carbamoyl phosphate + L-Ornithine <=> Orthophosphate + L-Citrulline (R01398, EC 2.1.3.3). Catalysed by ornithine carbamoyltransferase: argF (KMS41_01470).
4. L-Citrulline <=> N-(L-Arginino)succinate. Reaction R01954.
5. N-(L-Arginino)succinate <=> L-Arginine. N-(L-Arginino)succinate <=> Fumarate + L-Arginine (R01086, EC 4.3.2.1). Catalysed by argininosuccinate lyase: argH (KMS41_10075), argH (KMS41_17470).
6. L-Arginine <=> CO2 + Ammonia. Reaction R13308.

[Reaction sequence 53 (genes listed for only part of it)]
1. L-Valine <=> 3-Methyl-2-oxobutanoic acid. Reaction R01214 (KMS41_07550, KMS41_15335), as in step 5 of reaction sequence 2.
2. 3-Methyl-2-oxobutanoic acid <=> 2-Dehydropantoate. 5,10-Methylenetetrahydrofolate + 3-Methyl-2-oxobutanoic acid + H2O <=> Tetrahydrofolate + 2-Dehydropantoate (R01226, EC 2.1.2.11). Catalysed by 3-methyl-2-oxobutanoate hydroxymethyltransferase: panB (KMS41_01630).
3. 2-Dehydropantoate <=> (R)-Pantoate. Reaction R02472.
4. New starting compound: L-Aspartate <=> beta-Alanine. Reaction R00489.
5. (R)-Pantoate + beta-Alanine <=> Pantothenate. ATP + (R)-Pantoate + beta-Alanine <=> AMP + Diphosphate + Pantothenate (R02473, EC 6.3.2.1). Catalysed by pantoate--beta-alanine ligase: panC (KMS41_01625).

[Reaction sequence 54 (genes listed for only part of it)]
1. Pyruvate <=> (R)-2-Methylmalate. Reaction R07399.
2. (R)-2-Methylmalate <=> 2-Methylmaleate. (R)-2-Methylmalate <=> 2-Methylmaleate + H2O (R03896, EC 4.2.1.35). Catalysed by 3-isopropylmalate/(R)-2-methylmalate dehydratase large subunit: leuC; 3-isopropylmalate/(R)-2-methylmalate dehydratase small subunit: leuD.
3. 2-Methylmaleate <=> D-erythro-3-Methylmalate. 2-Methylmaleate + H2O <=> D-erythro-3-Methylmalate (R03898, EC 4.2.1.35). Catalysed by 3-isopropylmalate/(R)-2-methylmalate dehydratase large subunit: leuC; 3-isopropylmalate/(R)-2-methylmalate dehydratase small subunit: leuD.
4. D-erythro-3-Methylmalate <=> 2-Oxobutanoate. 2-Oxobutanoate + CO2 + NADH + H+ <=> D-erythro-3-Methylmalate + NAD+ (R00994, EC 1.1.1.85). Catalysed by 3-isopropylmalate dehydrogenase: leuB.

[Reaction sequence 55 (genes listed for only part of it)]
1. L-Methionine <=> S-Adenosyl-L-methionine. Orthophosphate + Diphosphate + S-Adenosyl-L-methionine <=> ATP + L-Methionine + H2O (R00177, EC 2.5.1.6). Catalysed by S-adenosylmethionine synthetase: metK (KMS41_11330).
2. S-Adenosyl-L-methionine <=> S-Adenosyl-L-homocysteine. Reaction R04858.
3. S-Adenosyl-L-homocysteine <=> L-Homocysteine. S-Adenosyl-L-homocysteine + H2O <=> Adenosine + L-Homocysteine (R00192, EC 3.13.2.1). Catalysed by adenosylhomocysteinase: ahcY (KMS41_10900).
4. L-Serine + L-Homocysteine <=> L-Cystathionine. Reaction R01290.

[Reaction sequence 56 (genes listed for only part of it)]
1. D-Ribulose 5-phosphate <=> D-Arabinose 5-phosphate. Reaction R01530.
2. D-Arabinose 5-phosphate <=> 3-Deoxy-D-manno-octulosonate 8-phosphate. 3-Deoxy-D-manno-octulosonate 8-phosphate + Orthophosphate <=> Phosphoenolpyruvate + D-Arabinose 5-phosphate + H2O (R03254, EC 2.5.1.55). Catalysed by 2-dehydro-3-deoxyphosphooctonate aldolase (KDO 8-P synthase): kdsA (KMS41_05670).
3. 3-Deoxy-D-manno-octulosonate 8-phosphate <=> 3-Deoxy-D-manno-octulosonate. Reaction R03350.
4. 3-Deoxy-D-manno-octulosonate <=> CMP-3-deoxy-D-manno-octulosonate. CTP + 3-Deoxy-D-manno-octulosonate <=> Diphosphate + CMP-3-deoxy-D-manno-octulosonate (R03351, EC 2.7.7.38). Catalysed by 3-deoxy-manno-octulosonate cytidylyltransferase (CMP-KDO synthetase): KMS41_00075.

[Reaction sequence 57 (genes listed for only part of it)]
1. Propanoyl-CoA <=> (S)-Methylmalonyl-CoA. Reaction R01859.
2. (S)-Methylmalonyl-CoA <=> (R)-Methylmalonyl-CoA. (R)-Methylmalonyl-CoA <=> (S)-Methylmalonyl-CoA (R02765, EC 5.1.99.1). Catalysed by methylmalonyl-CoA/ethylmalonyl-CoA epimerase: mce (KMS41_03935).
3. (R)-Methylmalonyl-CoA <=> Succinyl-CoA (R00833, EC 5.4.99.2). Catalysed by methylmalonyl-CoA mutase: scpA (KMS41_05935).

[Reaction sequence 58 (genes listed for only part of it)]
1. 1,6-Anhydro-N-acetyl-beta-muramate <=> N-Acetylmuramic acid 6-phosphate. Reaction R12755.
2. N-Acetylmuramic acid 6-phosphate <=> N-Acetylmuramate. Reaction R11785.
3. N-Acetylmuramate <=> N-Acetylmuramic acid alpha-1-phosphate. N-Acetylmuramate + ATP <=> N-Acetylmuramic acid alpha-1-phosphate + ADP (R11024, EC 2.7.1.221). Catalysed by N-acetylmuramate 1-kinase: tsaE (KMS41_10910).
4. N-Acetylmuramic acid alpha-1-phosphate <=> UDP-N-acetylmuramate. N-Acetylmuramic acid alpha-1-phosphate + UTP <=> UDP-N-acetylmuramate + Diphosphate (R11025, EC 2.7.7.99). Catalysed by N-acetyl-alpha-D-muramate 1-phosphate uridylyltransferase: KMS41_10915.

[Further reactions]
3-Oxohexanoyl-CoA <=> Butanoyl-CoA + Acetyl-CoA. Acetyl-CoA + Butanoyl-CoA <=> CoA + 3-Oxohexanoyl-CoA (R01177, EC 2.3.1.9). Catalysed by acetyl-CoA C-acetyltransferase: KMS41_08280, bktB (KMS41_22840).
Crotonoyl-CoA <=> (S)-3-Hydroxybutanoyl-CoA. (S)-3-Hydroxybutanoyl-CoA <=> Crotonoyl-CoA + H2O (R03026, EC 4.2.1.150). Catalysed by short-chain-enoyl-CoA hydratase: KMS41_10615.
Acetoacetyl-CoA <=> Acetyl-CoA. 2 Acetyl-CoA <=> CoA + Acetoacetyl-CoA (R00238, EC 2.3.1.9). Catalysed by acetyl-CoA C-acetyltransferase: KMS41_08280, bktB.
Catechol <=> 2-Hydroxymuconate semialdehyde. Catechol + Oxygen <=> 2-Hydroxymuconate semialdehyde (R00816, EC 1.13.11.2). Catalysed by catechol 2,3-dioxygenase: KMS41_04080.
4-Methylcatechol <=> 2-Hydroxy-5-methyl-cis,cis-muconic semialdehyde. 4-Methylcatechol + Oxygen <=> 2-Hydroxy-5-methyl-cis,cis-muconic semialdehyde (R05295, EC 1.13.11.2). Catalysed by catechol 2,3-dioxygenase: KMS41_04080.
(2S)-Ethylmalonyl-CoA <=> (2R)-Ethylmalonyl-CoA (R09979, EC 5.1.99.1). Catalysed by methylmalonyl-CoA/ethylmalonyl-CoA epimerase: mce.
2-Oxoglutarate <=> L-Glutamate. L-Glutamate + NADP+ + H2O <=> 2-Oxoglutarate + Ammonia + NADPH + H+ (R00248, EC 1.4.1.13). Catalysed by glutamate synthase (NADPH) large chain: gltB (KMS41_12300).
5'-Methylthioadenosine <=> 5-Methylthio-D-ribose. 5'-Methylthioadenosine + H2O <=> Adenine + 5-Methylthio-D-ribose (R01401, EC 3.2.2.9). Catalysed by adenosylhomocysteine nucleosidase: KMS41_17570.
5'-Methylthioadenosine <=> S-Methyl-5-thio-D-ribose 1-phosphate. 5'-Methylthioadenosine + Orthophosphate <=> Adenine + S-Methyl-5-thio-D-ribose 1-phosphate (R01402, EC 2.4.2.28). Catalysed by purine-nucleoside/S-methyl-5'-thioadenosine phosphorylase / adenosine deaminase: pgeF (KMS41_07600).
S-Methyl-5-thio-D-ribose 1-phosphate <=> S-Methyl-5-thio-D-ribulose 1-phosphate (R04420, EC 5.3.1.23). Catalysed by methylthioribose-1-phosphate isomerase: mtnA (KMS41_21445).
Cobalt-sirohydrochlorin <=> Cobalt-factor III. Cobalt-sirohydrochlorin + S-Adenosyl-L-methionine <=> Cobalt-factor III + S-Adenosyl-L-homocysteine (R05808, EC 2.1.1.151). Catalysed by precorrin-2/cobalt-factor-2 C20-methyltransferase: KMS41_06460.
Cobalt-factor III <=> Cobalt-precorrin 4. S-Adenosyl-L-methionine + Cobalt-factor III + Reduced acceptor <=> S-Adenosyl-L-homocysteine + Cobalt-precorrin 4 + Acceptor (R11580, EC 2.1.1.272). Catalysed by cobalt-precorrin 5A hydrolase / cobalt-factor III methyltransferase / precorrin-3B C17-methyltransferase: cobJ.
Cobalt-precorrin 4 <=> Cobalt-precorrin 5A. Cobalt-precorrin 4 + S-Adenosyl-L-methionine <=> Cobalt-precorrin 5A + S-Adenosyl-L-homocysteine (R05810, EC 2.1.1.271). Catalysed by precorrin-4/cobalt-precorrin-4 C11-methyltransferase: cobM.
Cobalt-precorrin 5A <=> Cobalt-precorrin 5B. Cobalt-precorrin 5A + H2O <=> Cobalt-precorrin 5B + Acetaldehyde (R07772, EC 3.7.1.12). Catalysed by cobalt-precorrin 5A hydrolase / cobalt-factor III methyltransferase / precorrin-3B C17-methyltransferase: cobJ.
Cobalt-dihydro-precorrin 6 <=> Cobalt-precorrin 7. Cobalt-dihydro-precorrin 6 + S-Adenosyl-L-methionine <=> Cobalt-precorrin 7 + S-Adenosyl-L-homocysteine + CO2 (R07774, EC 2.1.1.196). Catalysed by precorrin-6B C5,15-methyltransferase / cobalt-precorrin-6B C5,C15-methyltransferase: cbiE.
Cobalt-precorrin 7 <=> Cobalt-precorrin 8. Cobalt-precorrin 7 + S-Adenosyl-L-methionine <=> Cobalt-precorrin 8 + S-Adenosyl-L-homocysteine (R07775, EC 2.1.1.289). Catalysed by precorrin-6B C5,15-methyltransferase / cobalt-precorrin-6B C5,C15-methyltransferase: cbiE.
Phosphoenolpyruvate <=> Pyruvate. ATP + Pyruvate <=> ADP + Phosphoenolpyruvate (R00200, EC 2.7.1.40). Catalysed by pyruvate kinase: pyk (KMS41_09310).
(5S,6S)-6-Amino-5-hydroxycyclohexa-1,3-diene-1-carboxylate <=> (1R,6S)-6-Amino-5-oxocyclohex-2-ene-1-carboxylate (R09707, EC 5.3.3.17). Catalysed by trans-2,3-dihydro-3-hydroxyanthranilate isomerase: KMS41_06795.
5-Oxopentanoate <=> Glutarate. 5-Oxopentanoate + NAD+ + H2O <=> Glutarate + NADH + H+ (R02401, EC 1.2.1.20). Catalysed by succinate-semialdehyde dehydrogenase / glutarate-semialdehyde dehydrogenase: KMS41_25040.
Glutarate <=> Glutaryl-CoA. Glutarate + Succinyl-CoA <=> Glutaryl-CoA + Succinate (R13035, EC 2.8.3.-). Catalysed by glutaryl-CoA transferase: KMS41_05370.
(1R,6R)-6-Hydroxy-2-succinylcyclohexa-2,4-diene-1-carboxylate <=> 2-Succinylbenzoate. 2-Succinylbenzoate + H2O <=> (1R,6R)-6-Hydroxy-2-succinylcyclohexa-2,4-diene-1-carboxylate (R04031, EC 4.2.1.113). Catalysed by o-succinylbenzoate synthase: menC (KMS41_24610).
D-Lysine <=> 6-Amino-2-oxohexanoate (R13034). Catalysed by D-lysine oxidase: KMS41_13725.
Delta1-Piperideine-2-carboxylate <=> L-Pipecolate. L-Pipecolate + NADP+ <=> Delta1-Piperideine-2-carboxylate + NADPH + H+ (R02203, EC 1.5.1.21). Catalysed by delta1-piperideine-2-carboxylate reductase: KMS41_17060.
L-2-Aminoadipate 6-semialdehyde <=> L-2-Aminoadipate (R13037). Catalysed by L-aminoadipate-semialdehyde dehydrogenase: KMS41_08045.
D-Glycerate <=> 2-Phospho-D-glycerate. D-Glycerate + ATP <=> 2-Phospho-D-glycerate + ADP (R08572, EC 2.7.1.165). Catalysed by glycerate 2-kinase: KMS41_01760.
Glycolate + Oxygen <=> Glyoxylate + Hydrogen peroxide (R00475, EC 1.1.3.15). Catalysed by glycolate dehydrogenase FAD-linked subunit: KMS41_17820; glycolate dehydrogenase FAD-binding subunit: glcE (KMS41_17815); glycolate dehydrogenase iron-sulfur subunit: glcF (KMS41_17810).
Guanosine <=> alpha-D-Ribose 1-phosphate. Guanosine + Orthophosphate <=> Guanine + alpha-D-Ribose 1-phosphate (R02147, EC 2.4.2.1). Catalysed by purine-nucleoside/S-methyl-5'-thioadenosine phosphorylase / adenosine deaminase: pgeF.
D-Ribulose 1-phosphate <=> Glycerone phosphate. D-Ribulose 1-phosphate <=> Glycerone phosphate + Glycolaldehyde (R12696, EC 4.1.2.17). Catalysed by L-fuculose-phosphate aldolase: KMS41_17405.
GTP <=> 2,5-Diamino-6-(5-phospho-D-ribosylamino)pyrimidin-4(3H)-one. GTP + 4 H2O <=> Formate + 2,5-Diamino-6-(5-phospho-D-ribosylamino)pyrimidin-4(3H)-one + 2 Orthophosphate (R00425, EC 3.5.4.25). Catalysed by 3,4-dihydroxy 2-butanone 4-phosphate synthase / GTP cyclohydrolase II: ribB (KMS41_02170).
2,5-Diamino-6-(5-phospho-D-ribosylamino)pyrimidin-4(3H)-one <=> 5-Amino-6-(5'-phosphoribosylamino)uracil. 2,5-Diamino-6-(5-phospho-D-ribosylamino)pyrimidin-4(3H)-one + H2O <=> 5-Amino-6-(5'-phosphoribosylamino)uracil + Ammonia (R03459, EC 3.5.4.26). Catalysed by diaminohydroxyphosphoribosylaminopyrimidine deaminase / 5-amino-6-(5-phosphoribosylamino)uracil reductase: ribD (KMS41_03610).

The pathway described above: Metabolic pathways - Ochrobactrum sp. BTU1
KEGG pathway occ01100
